One subsystem of bin36.mdl (vicru93/Community-scale-metabolic-modelling-in-AD), a genome-scale metabolic model of an organism or community that the file does not name: 6 reactions and 5 genes.
The model file names no subsystems; reactions are grouped by the subsystem or pathway that their identifiers have in BiGG, VMH, KEGG or MetaCyc, so a group may be only a fragment of its pathway.

1. nickel transport via ABC system, EC 3.6.3.24
   H2O [cytosol] + ATP [cytosol] + Ni2+ [extracellular space] -> ADP [cytosol] + Phosphate [cytosol] + H+ [cytosol] + Ni2+ [cytosol]
   Genes: bin36_SPAdes_re-assembly_contigs.fa_assembly.RAST.CDS.150_mRNA and bin36_SPAdes_re-assembly_contigs.fa_assembly.RAST.CDS.149_mRNA and bin36_SPAdes_re-assembly_contigs.fa_assembly.RAST.CDS.149 and bin36_SPAdes_re-assembly_contigs.fa_assembly.RAST.CDS.150

2. Copper-transporting ATPase, EC 3.6.3.4, 3.6.3.-
   H2O [cytosol] + ATP [cytosol] + Cu2+ [cytosol] -> ADP [cytosol] + Phosphate [cytosol] + Cu2+ [extracellular space] + H+ [cytosol]
   Genes: bin36_SPAdes_re-assembly_contigs.fa_assembly.RAST.CDS.784

3. Mercury (Hg+2) ABC transporter (periplasm)
   H2O [cytosol] + ATP [cytosol] + Hg2+ [cytosol] -> ADP [cytosol] + Phosphate [cytosol] + H+ [cytosol] + Hg2+ [extracellular space]
   Genes: bin36_SPAdes_re-assembly_contigs.fa_assembly.RAST.CDS.784

4. ATP phosphohydrolase (ferric-ion-transporting), EC 3.6.3.30
   H2O [cytosol] + ATP [cytosol] + fe3 [extracellular space] -> ADP [cytosol] + Phosphate [cytosol] + H+ [cytosol] + fe3 [cytosol]

5. enterobactin Fe(III) binding (spontaneous)
   Enterobactin + fe3 <-> Fe-enterochlin  (extracellular space)

6. sulfate-transporting ATPase, EC 3.6.3.25
   H2O [cytosol] + ATP [cytosol] + Sulfate [extracellular space] -> ADP [cytosol] + Phosphate [cytosol] + Sulfate [cytosol] + H+ [cytosol]

Genes: bin36_SPAdes_re-assembly_contigs.fa_assembly.RAST.CDS.150_mRNA, bin36_SPAdes_re-assembly_contigs.fa_assembly.RAST.CDS.149_mRNA, bin36_SPAdes_re-assembly_contigs.fa_assembly.RAST.CDS.149, bin36_SPAdes_re-assembly_contigs.fa_assembly.RAST.CDS.150, bin36_SPAdes_re-assembly_contigs.fa_assembly.RAST.CDS.784

Subsystem: Inorganic Ion Transport and Metabolism